Carbon fixation in photosynthetic organisms in Rhizobium fredii (strain HH103)
Subsystem of Path2Models BMID000000141932, a genome-scale metabolic model of Rhizobium fredii (strain HH103). It holds 22 reactions and 33 genes.
The model assigns no subsystems; reactions are grouped by the KEGG pathway of their KEGG reaction, so a group may be only a fragment of its pathway. Arrows are two-way because the pipeline did not curate directions.

1. D-fructose-1,6-bisphosphate D-glyceraldehyde-3-phosphate-lyase (glycerone-phosphate-forming) (MNXR2184_i), EC 4.1.2.13
   D-fructofuranose 1,6-bisphosphate(4-) <-> D-glyceraldehyde 3-phosphate + glycerone phosphate  (intracellular)
   Genes: SFHH103_02822 or SFHH103_05672 or SFHH103_05882
   KEGG R01068, R01070

2. D-glyceraldehyde-3-phosphate:NAD+ oxidoreductase (phosphorylating) (MNXR2549_i), EC 1.2.1.12, 1.2.1.13, 1.2.1.59
   H(+) + NADH(2-) + 3-phosphonato-D-glyceroyl phosphate(4-) <-> D-glyceraldehyde 3-phosphate + NAD(+) + phosphate  (intracellular)
   Genes: SFHH103_02819
   KEGG R01061

3. D-glyceraldehyde-3-phosphate aldose-ketose-isomerase (MNXR5115_i), EC 5.3.1.1
   glycerone phosphate <-> D-glyceraldehyde 3-phosphate  (intracellular)
   Genes: SFHH103_01161 or SFHH103_05477
   KEGG R01015

4. Sedoheptulose-7-phosphate:D-glyceraldehyde-3-phosphate glycolaldehyde transferase (MNXR56324_i), EC 2.2.1.1
   sedoheptulose 7-phosphate(2-) + D-glyceraldehyde 3-phosphate <-> D-xylulose 5-phosphate(2-) + D-ribose 5-phosphate  (intracellular)
   Genes: SFHH103_02818 or SFHH103_05819 or SFHH103_05820 or SFHH103_05881
   KEGG R01641

5. D-ribose-5-phosphate aldose-ketose-isomerase (MNXR55894_i), EC 5.3.1.20, 5.3.1.6
   D-ribulose 5-phosphate(2-) <-> D-ribose 5-phosphate  (intracellular)
   Genes: SFHH103_01583 or SFHH103_05478
   KEGG R01056

6. D-Ribulose-5-phosphate 3-epimerase (MNXR4653_i), EC 5.1.3.1
   D-xylulose 5-phosphate(2-) <-> D-ribulose 5-phosphate(2-)  (intracellular)
   Genes: SFHH103_01410 or SFHH103_05886
   KEGG R01529

7. ATP:D-ribulose-5-phosphate 1-phosphotransferase (MNXR8268_i), EC 2.7.1.19
   H(+) + D-ribulose 1,5-bisphosphate(4-) + ADP <-> D-ribulose 5-phosphate(2-) + ATP  (intracellular)
   Genes: SFHH103_05880
   KEGG R01523

8. D-Fructose 6-phosphate:D-glyceraldehyde-3-phosphate glycolaldehyde transferase (MNXR35646_i), EC 2.2.1.1
   D-xylulose 5-phosphate(2-) + D-erythrose 4-phosphate(2-) <-> D-glyceraldehyde 3-phosphate + beta-D-fructofuranose 6-phosphate(2-)  (intracellular)
   Genes: SFHH103_02818 or SFHH103_05819 or SFHH103_05820 or SFHH103_05881
   KEGG R01067, R01830

9. D-glyceraldehyde-3-phosphate:NADP+ oxidoreductase (phosphorylating) (MNXR2550_i), EC 1.2.1.13, 1.2.1.59
   H(+) + 3-phosphonato-D-glyceroyl phosphate(4-) + NADPH <-> NADP(+) + D-glyceraldehyde 3-phosphate + phosphate  (intracellular)
   Genes: SFHH103_02819
   KEGG R01063

10. (S)-Malate:NADP+ oxidoreductase(oxaloacetate-decarboxylating) (MNXR3471_i), EC 1.1.1.38, 1.1.1.39, 1.1.1.40, 4.1.1.3
   CO(2) + pyruvate + NADPH <-> NADP(+) + (S)-malate  (intracellular)
   Genes: SFHH103_00028 or SFHH103_01570
   KEGG R00216

11. (S)-malate:NAD+ oxidoreductase (MNXR3464_i), EC 1.1.1.299, 1.1.1.37, 1.1.1.38
   H(+) + NADH(2-) + oxaloacetate <-> NAD(+) + (S)-malate  (intracellular)
   Genes: SFHH103_03162
   KEGG R00342

12. (S)-malate:NAD+ oxidoreductase (decarboxylating) (MNXR3470_i), EC 1.1.1.38, 1.1.1.39, 1.1.1.40, 4.1.1.3
   NAD(+) + (S)-malate <-> NADH(2-) + CO(2) + pyruvate  (intracellular)
   Genes: SFHH103_00028 or SFHH103_01570
   KEGG R00214

13. ATP:oxaloacetate carboxy-lyase (transphosphorylating;phosphoenolpyruvate-forming) (MNXR4383_i), EC 4.1.1.49
   CO(2) + ADP + phosphoenolpyruvate <-> ATP + oxaloacetate  (intracellular)
   Genes: SFHH103_03543
   KEGG R00341

14. L-Aspartate:2-oxoglutarate aminotransferase (MNXR32641_i), EC 2.6.1.1
   oxaloacetate + L-glutamate <-> 2-oxoglutarate + L-aspartate(1-)  (intracellular)
   Genes: SFHH103_02137 or SFHH103_02504 or SFHH103_03442 or SFHH103_03607 or SFHH103_06781
   KEGG R00355

15. L-Alanine:2-oxoglutarate aminotransferase (MNXR32635_i), EC 2.6.1.2
   pyruvate + L-glutamate <-> 2-oxoglutarate + L-alanine zwitterion  (intracellular)
   Genes: SFHH103_01385 or SFHH103_02473 or SFHH103_02137 or SFHH103_02504 or SFHH103_03442 or SFHH103_03607 or SFHH103_06781
   KEGG R00258

16. phosphate:oxaloacetate carboxy-lyase (adding phosphate;phosphoenolpyruvate-forming) (MNXR4381_i), EC 4.1.1.31
   H(+) + oxaloacetate + phosphate <-> CO(2) + H2O + phosphoenolpyruvate  (intracellular)
   Genes: SFHH103_03543
   KEGG R00345

17. 3-phospho-D-glycerate carboxy-lyase (dimerizing; D-ribulose-1,5-bisphosphate-forming) (MNXR4589_i), EC 4.1.1.39
   2 H(+) + 2 3-phospho-D-glycerate <-> D-ribulose 1,5-bisphosphate(4-) + CO(2) + H2O  (intracellular)
   Genes: SFHH103_05031 or SFHH103_05883 or SFHH103_05884
   KEGG R00024

18. ATP:pyruvate,phosphate phosphotransferase (MNXR4389_i), EC 2.7.9.1
   pyruvate + ATP + phosphate <-> H(+) + diphosphate(3-) + AMP + phosphoenolpyruvate  (intracellular)
   Genes: SFHH103_00618
   KEGG R00206

19. (S)-malate:NADP+ oxidoreductase (MNXR3468_i), EC 1.1.1.299, 1.1.1.82
   H(+) + oxaloacetate + NADPH <-> NADP(+) + (S)-malate  (intracellular)
   Genes: SFHH103_03162
   KEGG R00343

20. D-Fructose-1,6-bisphosphate 1-phosphohydrolase (MNXR39683_i), EC 3.1.3.11
   H2O + D-fructofuranose 1,6-bisphosphate(4-) <-> beta-D-fructofuranose 6-phosphate(2-) + phosphate  (intracellular)
   Genes: SFHH103_05879 or SFHH103_04631
   KEGG R00762, R04780

21. Sedoheptulose 1,7-bisphosphate D-glyceraldehyde-3-phosphate-lyase (MNXR2186_i), EC 4.1.2.-, 4.1.2.13
   D-erythrose 4-phosphate(2-) + glycerone phosphate <-> sedoheptulose 1,7-bisphosphate(4-)  (intracellular)
   Genes: SFHH103_02822 or SFHH103_05672 or SFHH103_05882
   KEGG R01829

22. ATP:3-phospho-D-glycerate 1-phosphotransferase (MNXR4189_i), EC 2.7.2.3
   3-phosphonato-D-glyceroyl phosphate(4-) + ADP <-> 3-phospho-D-glycerate + ATP  (intracellular)
   Genes: SFHH103_02821
   KEGG R01512

Genes: SFHH103_02822, SFHH103_05672, SFHH103_05882, SFHH103_02819, SFHH103_01161, SFHH103_05477, SFHH103_05879, SFHH103_04631, SFHH103_02821, SFHH103_03543, SFHH103_03162, SFHH103_02818, SFHH103_05819, SFHH103_05820, SFHH103_05881, SFHH103_01583, SFHH103_05478, SFHH103_01410, SFHH103_05886, SFHH103_02137, SFHH103_02504, SFHH103_03442, SFHH103_03607, SFHH103_06781, SFHH103_00618, SFHH103_00028, SFHH103_01570, SFHH103_05880, SFHH103_05031, SFHH103_05883, SFHH103_05884, SFHH103_01385, SFHH103_02473